Lactobacillus plantarum strain CRL 1506 (Tjmoutinho/Lactobacillus): Pentose phosphate pathway
Organism: Lactiplantibacillus plantarum
15 reactions and 20 genes.
The model file names no subsystems; reactions are grouped by the subsystem or pathway that their identifiers have in BiGG, VMH, KEGG or MetaCyc, so a group may be only a fragment of its pathway.

1. beta-D-Glucose:NAD+ 1-oxoreductase (rxn01108_c), EC 1.1.1.118, 1.1.1.47
   NAD + beta-D-Glucose ⇌ NADH + H+ + Gluconolactone  (cytosol)
   Genes: 1590_._167_._peg_._2737 or 1590_._167_._peg_._2737

2. beta-D-Glucose:NADP+ 1-oxoreductase (rxn01109_c), EC 1.1.1.119, 1.1.1.47
   NADP + beta-D-Glucose ⇌ NADPH + H+ + Gluconolactone  (cytosol)
   Genes: 1590_._167_._peg_._2737 or 1590_._167_._peg_._2737

3. ATP:D-ribose 5-phosphotransferase (rxn00772_c), EC 2.7.1.15
   ATP + D-Ribose ⇌ ADP + H+ + ribose-5-phosphate  (cytosol)
   Genes: 1590_._167_._peg_._1000 or 1590_._167_._peg_._1617

4. ATP:D-ribose-5-phosphate diphosphotransferase (rxn00770_c), EC 2.7.6.1
   ATP + ribose-5-phosphate ⇌ AMP + H+ + PRPP  (cytosol)
   Genes: 1590_._167_._peg_._58 or 1590_._167_._peg_._690

5. Sedoheptulose-7-phosphate:D-glyceraldehyde-3-phosphate glycolaldehyde transferase (rxn01200_c), EC 2.2.1.1
   Glyceraldehyde3-phosphate + Sedoheptulose7-phosphate ⇌ ribose-5-phosphate + D-Xylulose5-phosphate  (cytosol)
   Genes: 1590_._167_._peg_._1905 or 1590_._167_._peg_._409

6. D-Ribose 1,5-phosphomutase (rxn00778_c), EC 5.4.2.2, 5.4.2.7
   Ribose 1-phosphate ⇌ ribose-5-phosphate  (cytosol)
   Genes: 1590_._167_._peg_._1670 or 1590_._167_._peg_._1697

7. D-Ribulose-5-phosphate 3-epimerase (rxn01116_c), EC 5.1.3.1
   D-Ribulose5-phosphate ⇌ D-Xylulose5-phosphate  (cytosol)
   Genes: 1590_._167_._peg_._2426

8. D-Xylulose 5-phosphate D-glyceraldehyde-3-phosphate-lyase (adding phosphate; acetyl-phosphate-forming) (rxn01187_c), EC 4.1.2.22, 4.1.2.9
   Phosphate + D-Xylulose5-phosphate → H2O + Glyceraldehyde3-phosphate + Acetylphosphate  (cytosol)
   Genes: 1590_._167_._peg_._1893 or 1590_._167_._peg_._2494

9. sedoheptulose-7-phosphate:D-glyceraldehyde-3-phosphate glyceronetransferase (rxn01333_c), EC 2.2.1.2
   Glyceraldehyde3-phosphate + Sedoheptulose7-phosphate ⇌ D-fructose-6-phosphate + D-Erythrose4-phosphate  (cytosol)
   Genes: 1590_._167_._peg_._1904 or 1590_._167_._peg_._2449

10. ATP:2-dehydro-3-deoxy-D-gluconate 6-phosphotransferase (rxn01123_c), EC 2.7.1.178, 2.7.1.45
   ATP + 2-keto-3-deoxygluconate ⇌ ADP + H+ + 2-Keto-3-deoxy-6-phosphogluconate  (cytosol)
   Genes: 1590_._167_._peg_._1738

11. Deoxyribokinase (rxn01987_c), EC 2.7.1.15
   ADP + H+ + deoxyribose-5-phosphate ⇌ ATP + Thyminose  (cytosol)
   Genes: 1590_._167_._peg_._1000 or 1590_._167_._peg_._1617

12. ATP:D-Gluconate 6-phosphotransferase (rxn01275_c), EC 2.7.1.12
   ATP + GLCN ⇌ ADP + H+ + 6-Phospho-D-gluconate  (cytosol)
   Genes: 1590_._167_._peg_._2909 or 1590_._167_._peg_._2909

13. 6-Phospho-D-gluconate:NADP+ 2-oxidoreductase (decarboxylating) (rxn01115_c), EC 1.1.1.351, 1.1.1.44
   NADP + 6-Phospho-D-gluconate → NADPH + CO2 + D-Ribulose5-phosphate  (cytosol)
   Genes: 1590_._167_._peg_._2866 or 1590_._167_._peg_._2908

14. beta-D-Glucose-6-phosphate:NADP+ 1-oxoreductase (rxn01975_c), EC 1.1.1.49
   NADP + beta-D-Glucose 6-phosphate ⇌ NADPH + H+ + 6-phospho-D-glucono-1-5-lactone  (cytosol)
   Genes: 1590_._167_._peg_._2513

15. 6-Phospho-D-glucono-1,5-lactone lactonohydrolase (rxn01476_c), EC 3.1.1.31
   H2O + 6-phospho-D-glucono-1-5-lactone → H+ + 6-Phospho-D-gluconate  (cytosol)
   Genes: 1590_._167_._peg_._642